One subsystem of EMBL GEMs Acetomicrobium hydrogeniformans ATCC BAA 1850, a genome-scale metabolic model of Acetomicrobium hydrogeniformans ATCC BAA 1850: 3 reactions and 3 genes.
The model file names no subsystems; reactions are grouped by the subsystem or pathway that their identifiers have in BiGG, VMH, KEGG or MetaCyc, so a group may be only a fragment of its pathway.

reaction | equation | compartment | EC | gene rule | PMID
Pyruvate carboxylase | ATP + Bicarbonate + Pyruvate -> ADP + H+ + Oxaloacetate + Phosphate | cytosol | 6.4.1.1 | WP_009202118.1 | -
Pyruvate dehydrogenase (dihydrolipoamide dehydrogenase) reversible | NAD+ + Dihydrolipoamide -> H+ + NADH + Lipoamide | cytosol | 1.8.1.4 | WP_009200684.1 or WP_009202225.1 | -
Oxoglutarate dehydrogenase (lipoamide) | 2-Oxoglutarate + H+ + Lipoamide <-> CO2 + S Succinyldihydrolipoamide | cytosol | 1.2.4.2 | - | -

Genes: WP_009202118.1, WP_009200684.1, WP_009202225.1

Subsystem: TCA cycle